One subsystem of Path2Models BMID000000142647, a genome-scale metabolic model of Synechocystis sp. PCC 6803 substr. PCC-P: 1 reaction and 4 genes.
The model assigns no subsystems; reactions are grouped by the KEGG pathway of their KEGG reaction, so a group may be only a fragment of its pathway. Arrows are two-way because the pipeline did not curate directions.

- H(+) + malonyl-CoA(5-) + ADP + phosphate <=> acetyl-CoA(4-) + ATP + bicarbonate in the intracellular. Acetyl-CoA:carbon-dioxide ligase (ADP-forming) (EC 6.4.1.2), encoded by SYNPCCP_2126 or SYNPCCP_2286 or SYNPCCP_2333 or SYNPCCP_3046. KEGG R00742.

Genes: SYNPCCP_2126, SYNPCCP_2286, SYNPCCP_2333, SYNPCCP_3046

Subsystem: Tetracycline biosynthesis